NAD Metabolism in an organism or community that the file does not name
Subsystem of P1_A9 (Mvgnu/glyclact), a genome-scale metabolic model of an organism or community that the file does not name. It holds 4 reactions and 4 genes.
The model file names no subsystems; reactions are grouped by the subsystem or pathway that their identifiers have in BiGG, VMH, KEGG or MetaCyc, so a group may be only a fragment of its pathway.

1. Deamino-NAD+ nucleotidohydrolase, EC 3.6.1.22, 3.6.1.9
   Deamino-NAD+ + H2O → AMP + 2 H+ + Nicotinate D-ribonucleotide  (cytosol)
   Genes: OCCDPDAO_02569

2. 5'-nucleotidase, EC 3.1.3.-, 3.1.3.5
   H2O + Nicotinate D-ribonucleotide → Nicotinate D-ribonucleoside + Phosphate  (cytosol)
   Genes: OCCDPDAO_00872

3. Nicotinamide ribonucleotide phosphohydrolase, EC 3.1.3.-, 3.1.3.5
   H2O + NMN → Phosphate + N Ribosylnicotinamide  (cytosol)
   Genes: OCCDPDAO_00872

4. Purine nucleoside phosphorylase, EC 2.4.2.1
   Phosphate + N Ribosylnicotinamide ⇌ H+ + Nicotinamide + Alpha-D-Ribose 1-phosphate  (cytosol)
   Genes: OCCDPDAO_00418 or OCCDPDAO_00858

Genes: OCCDPDAO_02569, OCCDPDAO_00872, OCCDPDAO_00418, OCCDPDAO_00858